Ubiquinone and other terpenoid-quinone biosynthesis in an organism or community that the file does not name
Subsystem of Mitsuokella_SEED_model (itsamit/BovineGut), a genome-scale metabolic model of an organism or community that the file does not name. It holds 7 reactions and 5 genes.
The model file names no subsystems; reactions are grouped by the subsystem or pathway that their identifiers have in BiGG, VMH, KEGG or MetaCyc, so a group may be only a fragment of its pathway.

1. L-Tyrosine:2-oxoglutarate aminotransferase, EC 2.6.1.1, 2.6.1.5, 2.6.1.57
   2-Oxoglutarate + L-Tyrosine <=> L-Glutamate + p-hydroxyphenylpyruvate  (cytosol_0)
   Genes: fig|6666666.1104745.peg.889 or fig|6666666.1104745.peg.1314 or fig|6666666.1104745.peg.2901 or fig|6666666.1104745.peg.2553 or fig|6666666.1104745.peg.2901 or fig|6666666.1104745.peg.2553 or (unknown gene and (fig|6666666.1104745.peg.2516))

2. all trans octaprenyl diphosphate 4 hydroxybenzoate 3 octaprenyltransferase, EC 2.5.1.-, 2.5.1.39
   Farnesylfarnesylgeraniol + 4-Hydroxybenzoate <=> H+ + PPi + 3-Octaprenyl-4-hydroxybenzoate  (cytosol_0)
   Genes: unknown gene

3. 3 octaprenyl 4 hydroxybenzoate carboxy lyase, EC 4.1.1.-
   3-Octaprenyl-4-hydroxybenzoate + H+ => CO2 + 2-Octaprenylphenol  (cytosol_0)
   Genes: unknown gene

4. S adenosyl L methionine 3 all trans octaprenylbenzene 1 2 diol 2 O methyltransferase, EC 2.1.1.222
   2-Octaprenyl-6-hydroxyphenol + S-Adenosyl-L-methionine => S-Adenosyl-homocysteine + H+ + 2-Octaprenyl-6-methoxyphenol  (cytosol_0)
   Genes: unknown gene

5. rxn03397_c0, EC 2.1.1.201
   S-Adenosyl-L-methionine + 2-Octaprenyl-6-methoxy-1,4-benzoquinone => H+ + 2-Octaprenyl-3-methyl-6-methoxy-1,4-benzoquinone + S-Adenosyl-homocysteine  (cytosol_0)
   Genes: unknown gene

6. 2 Octaprenyl 3 methyl 6 methoxy 1 4 benzoquinone NADPH2 oxygen oxidoreductase, EC 1.14.13.-
   2-Octaprenyl-3-methyl-6-methoxy-1,4-benzoquinone + O2 + H+ + NADPH => H2O + 2-Octaprenyl-3-methyl-5-hydroxy-6-methoxy-1,4-benzoquinone + NADP  (cytosol_0)
   Genes: unknown gene

7. 3-demethylubiquinone-9 3-o-methyltransferase, EC 2.1.1.64
   2-Octaprenyl-3-methyl-5-hydroxy-6-methoxy-1,4-benzoquinone + S-Adenosyl-L-methionine => Ubiquinone-8 + H+ + S-Adenosyl-homocysteine  (cytosol_0)
   Genes: unknown gene